One subsystem of 626940.1115 (emmamglass/ProbioticsAndWomensHealth), a genome-scale metabolic model of Phascolarctobacterium succinatutens: 43 reactions.
The model file names no subsystems; reactions are grouped by the subsystem or pathway that their identifiers have in BiGG, VMH, KEGG or MetaCyc, so a group may be only a fragment of its pathway.

1. Na+/Proline-L Symporter
   L-Proline [extracellular] + Na+ [extracellular] <=> Na+ [cytosol] + L-Proline [cytosol]

2. Cotransport of L-leucine and H+
   2 H+ [extracellular] + 2 L-Leucine [extracellular] <=> 2 L-Leucine [cytosol] + 2 H+ [cytosol]

3. L-Valine Transport In Via Sodium Symport
   L-Valine [extracellular] + Na+ [extracellular] <=> L-Valine [cytosol] + Na+ [cytosol]

4. Tetrathionate Reductase
   Tetrathionate [extracellular] + methymenaquinol 7 [extracellular] <=> methylmenaquinone 7 [cytosol] + 2 H2S2O3 [cytosol]

5. Sulfite Reductase (methylmenaquinone)
   Sulfite [extracellular] + 3 methymenaquinol 7 [extracellular] <=> 3 H2O [cytosol] + H2S [cytosol] + 3 methylmenaquinone 7 [cytosol]

6. Riboflavin permease
   Riboflavin [extracellular] <=> Riboflavin [cytosol]

7. Rxnbwi-115367.Ce
   Co2+ [extracellular] + H2O [extracellular] + ATP [cytosol] <=> ADP [cytosol] + Phosphate [cytosol] + H+ [cytosol] + Co2+ [cytosol]

8. Light_rxn_2
   3 Phosphate [extracellular] + 3 ADP [cytosol] + 14 H+ [extracellular] <=> 3 H2O [cytosol] + 3 ATP [cytosol] + 11 H+ [cytosol]

9. calcium efflux  via ABC system, EC 3.6.3.-, 3.6.3.8, 7.2.2.h
   Ca2+ [extracellular] + H2O [extracellular] + ATP [cytosol] <=> Ca2+ [cytosol] + ADP [cytosol] + Phosphate [cytosol] + H+ [cytosol]

10. rxn11078
   Citrate [extracellular] + Mg [extracellular] <=> Citrate [cytosol] + Mg [cytosol]

11. JM_Cre_733
   Oxaloacetate [extracellular] + H+ [extracellular] + Citrate [extracellular] <=> Oxaloacetate [cytosol] + H+ [cytosol] + Citrate [cytosol]

12. oxaloacetate transport, mitochondrial
   Oxaloacetate [extracellular] + H+ [extracellular] <=> Oxaloacetate [cytosol] + H+ [cytosol]

13. Light_rxn_1
   2 NADPH [cytosol] + O2 [cytosol] + 14 H+ [cytosol] => 2 H2O [extracellular] + 2 NADP [cytosol] + 12 H+ [extracellular]

14. sulfate transport exchange via proton symport
   Sulfite [extracellular] + H+ [extracellular] <=> H+ [cytosol] + Sulfite [cytosol]

15. Vitamin B6 Transport (Plasma Membrane)
   Pyridoxol [extracellular] <=> Pyridoxol [cytosol]

16. Chloride/Proton Antiport
   2 Cl- [extracellular] + H+ [extracellular] <=> H+ [cytosol] + 2 Cl- [cytosol]

17. Nicotinamide Transport
   Nicotinamide [extracellular] <=> Nicotinamide [cytosol]

18. Oxaloacetate Decarboxylase (na pump)
   Oxaloacetate [extracellular] + H+ [extracellular] + 2 Na+ [extracellular] <=> CO2 [cytosol] + Pyruvate [cytosol] + 2 Na+ [cytosol]

19. Thiamine transport via diffusion (extracellular to periplasm)
   Thiamin [extracellular] <=> Thiamin [cytosol]

20. Cotransport of L-phenylalanine and H+
   2 L-Phenylalanine [extracellular] + 2 H+ [extracellular] <=> 2 L-Phenylalanine [cytosol] + 2 H+ [cytosol]

21. Phosphate-Transporting Atpase, EC 3.6.3.27, 3.A.1.7.-, 7.3.2.1
   H2O [extracellular] + Phosphate [extracellular] + ATP [cytosol] => ADP [cytosol] + 2 Phosphate [cytosol] + H+ [cytosol]

22. Pantothenate transport via diffusion (extracellular to periplasm)
   PAN [extracellular] <=> PAN [cytosol]

23. TRANS-RXN-227.cm
   Citrulline [extracellular] <=> Citrulline [cytosol]

24. Cotransport of L-methionine and H+
   2 L-Methionine [extracellular] + 2 H+ [extracellular] <=> 2 L-Methionine [cytosol] + 2 H+ [cytosol]

25. Biotin ABC transporter
   BIOT [extracellular] + H2O [extracellular] + ATP [cytosol] => ADP [cytosol] + Phosphate [cytosol] + H+ [cytosol] + BIOT [cytosol]

26. Orotate transport via proton symport (2 H) (periplasm)
   Orotate [extracellular] + 2 H+ [extracellular] <=> 2 H+ [cytosol] + Orotate [cytosol]

27. Abc-Type Manganese Permease Complex, EC 3.6.3.35, 3.A.1.15.-, 7.2.2.c
   Mn2+ [extracellular] + H2O [extracellular] + ATP [cytosol] <=> Mn2+ [cytosol] + ADP [cytosol] + Phosphate [cytosol] + H+ [cytosol]

28. Fructose transport via PEP:Pyr PTS (f6p generating) (periplasm)
   Phosphoenolpyruvate [cytosol] + D-Fructose [extracellular] => Pyruvate [cytosol] + D-fructose-6-phosphate [cytosol]

29. Folate Transport (Plasma Membrane)
   Folate [extracellular] <=> Folate [cytosol]

30. Cotransport of L-serine and H+
   2 L-Serine [extracellular] + 2 H+ [extracellular] <=> 2 L-Serine [cytosol] + 2 H+ [cytosol]

31. Cotransport of L-alanine and H+
   2 L-Alanine [extracellular] + 2 H+ [extracellular] <=> 2 L-Alanine [cytosol] + 2 H+ [cytosol]

32. Cotransport of L-glycine and H+
   2 Glycine [extracellular] + 2 H+ [extracellular] <=> 2 Glycine [cytosol] + 2 H+ [cytosol]

33. Trans-Rxnbwi-115637.Ce.Maizeexp.Trp_Trp, EC 2.A.3.1.-
   L-Tryptophan [extracellular] + H+ [extracellular] <=> L-Tryptophan [cytosol] + H+ [cytosol]

34. Trans-Rxnbwi-115637.Ce.Maizeexp.Thr_Thr
   H+ [extracellular] + L-Threonine [extracellular] <=> H+ [cytosol] + L-Threonine [cytosol]

35. D-Glucose Transport Via Pep:Pyr Pts
   D-Glucose [extracellular] + Phosphoenolpyruvate [cytosol] => Pyruvate [cytosol] + D-glucose-6-phosphate [cytosol]

36. L-Lysine Transport Out Via Proton Antiport Reversible
   L-Lysine [extracellular] + H+ [extracellular] <=> L-Lysine [cytosol] + H+ [cytosol]

37. Cotransport of L-histidine and H+
   2 H+ [extracellular] + 2 L-Histidine [extracellular] <=> 2 H+ [cytosol] + 2 L-Histidine [cytosol]

38. Trans-Rxnbwi-115637.Ce.Maizeexp.Ile_Ile
   H+ [extracellular] + L-Isoleucine [extracellular] <=> H+ [cytosol] + L-Isoleucine [cytosol]

39. Trans-Rxnbwi-115637.Ce.Maizeexp.Tyr_Tyr, EC 2.A.3.1.-
   L-Tyrosine [extracellular] + H+ [extracellular] <=> H+ [cytosol] + L-Tyrosine [cytosol]

40. Trans-Rxnbwi-115362.Ce.Maizeexp.Asn_Asn
   L-Asparagine [extracellular] <=> L-Asparagine [cytosol]

41. Cotransport of L-cysteine and H+
   2 H+ [extracellular] + 2 L-Cysteine [extracellular] <=> 2 H+ [cytosol] + 2 L-Cysteine [cytosol]

42. sodium independent glutamine/arginine exchange
   L-Arginine [extracellular] + L-Glutamine [extracellular] <=> L-Arginine [cytosol] + L-Glutamine [cytosol]

43. aspartate-glutamate peroxisomal shuttle
   L-Glutamate [extracellular] + L-Aspartate [extracellular] <=> L-Glutamate [cytosol] + L-Aspartate [cytosol]

Subsystem: Transport